Paenibacillus Central Carbon Metabolism (QTB-HHU/Paenibacillus): mixed acid fermentation
Organism: an organism or community that the file does not name
14 reactions and 10 genes.
The model file names no subsystems; reactions are grouped by the subsystem or pathway that their identifiers have in BiGG, VMH, KEGG or MetaCyc, so a group may be only a fragment of its pathway.

1. ATP:acetate phosphotransferase
   ATP + acetate <=> acetylphosphate + ADP  (STD)
   Genes: WP_013371630.1

2. Acetyl-CoA:orthophosphate acetyltransferase
   phosphate + acetyl-CoA <=> coenzyme A + acetylphosphate  (STD)
   Genes: WP_026065387.1

3. ethanol dehydrogenase
   ethanol + NAD+ <=> NADH + H+ + acetaldehyde  (STD)

4. acetaldehyde:NAD+ oxidoreductase (CoA-acetylating)
   coenzyme A + NAD+ + acetaldehyde <=> NADH + acetyl-CoA + H+  (STD)

5. Citrate oxaloacetate-lyase ((pro-3S)-CH2COO- -> acetyl-CoA)
   H2O + oxaloacetate + acetyl-CoA <=> coenzyme A + H+ + citrate  (STD)
   Genes: WP_017425910.1

6. citrate dehydratase
   citrate <=> H2O + cis-aconitate  (STD)

7. cis-aconitate hydratase
   H2O + cis-aconitate <=> D-threo-isocitrate  (STD)

8. IDH (ambiguous)
   D-threo-isocitrate + NAD+ <=> NADH + 2-oxoglutarate + CO2  (STD)
   Genes: WP_016819629.1

9. (S)-Malate hydro-lyase
   (S)-malate <=> H2O + fumarate  (STD)
   Genes: WP_017427304.1

10. (R)-Lactate:NAD+ oxidoreductase
   (S)-lactate + NAD+ <=> NADH + pyruvate + H+  (STD)
   Genes: WP_017426082.1

11. (S)-malate:NAD+ oxidoreductase
   (S)-malate + NAD+ <=> NADH + oxaloacetate + H+  (STD)
   Genes: WP_017427833.1

12. PEP carboxylase
   phosphate + oxaloacetate <=> phosphoenolpyruvate + bicarbonate  (STD)
   Genes: WP_017427768.1

13. ATP:pyruvate O2-phosphotransferase
   phosphoenolpyruvate + ADP + H+ => pyruvate + ATP  (STD)
   Genes: WP_016819620.1

14. Acetyl-CoA:formate C-acetyltransferase
   formate + acetyl-CoA <=> coenzyme A + pyruvate  (STD)
   Genes: WP_017428579.1

Genes: WP_013371630.1, WP_017425910.1, WP_017426082.1, WP_017427304.1, WP_016819629.1, WP_017427833.1, WP_017427768.1, WP_016819620.1, WP_026065387.1, WP_017428579.1